A KEGG organism pathway
Organism: Desulfobaculum bizertense (Prokaryotes > Bacteria > Thermodesulfobacteriota > Desulfobaculum) (part 5 of 5)
The steps and any description are KEGG's general ones. This genome's genes are matched to them by orthology.

Further reactions
- Chitobiose <=> N-Acetyl-D-glucosamine. Chitobiose + H2O <=> 2 N-Acetyl-D-glucosamine (R00022, EC 3.2.1.52). Catalysed by beta-N-acetylhexosaminidase: LWC08_07485.
- Heme <=> Heme O. Heme + H2O + trans,trans-Farnesyl diphosphate <=> Heme O + Diphosphate (R07411, EC 2.5.1.141). Catalysed by heme o synthase: LWC08_13795.
- Hydroxyproline <=> L-1-Pyrroline-3-hydroxy-5-carboxylate. Hydroxyproline + NAD+ <=> L-1-Pyrroline-3-hydroxy-5-carboxylate + NADH + H+ (R03291, EC 1.5.1.2). Catalysed by pyrroline-5-carboxylate reductase: proC.
- Hydroxyproline <=> L-1-Pyrroline-3-hydroxy-5-carboxylate. Hydroxyproline + NADP+ <=> L-1-Pyrroline-3-hydroxy-5-carboxylate + NADPH + H+ (R03293, EC 1.5.1.2). Catalysed by pyrroline-5-carboxylate reductase: proC.
- alpha-D-Ribose 1-phosphate <=> D-Ribose 5-phosphate (R01057, EC 5.4.2.2). Catalysed by phosphomannomutase / phosphoglucomutase: LWC08_13860.
- UMP <=> UTP. UTP + H2O <=> UMP + Diphosphate (R00662, EC 3.6.1.9, 3.6.1.-). Catalysed by nucleoside triphosphate diphosphatase: mazG; nucleoside triphosphate pyrophosphatase: LWC08_00775.
- UMP <=> Uridine. UMP + H2O <=> Uridine + Orthophosphate (R00963, EC 3.1.3.5). Catalysed by 5'/3'-nucleotidase: surE.
- UMP <=> Uracil. UMP + Diphosphate <=> Uracil + 5-Phospho-alpha-D-ribose 1-diphosphate (R00966, EC 2.4.2.9). Catalysed by uracil phosphoribosyltransferase: upp (LWC08_00695); pyrimidine operon attenuation protein / uracil phosphoribosyltransferase: pyrR (LWC08_02575).
- Thiamin diphosphate <=> Thiamin monophosphate. Thiamin diphosphate + H2O <=> Thiamin monophosphate + Orthophosphate (R00615, EC 3.6.1.15, 3.6.1.-). Catalysed by nucleoside-triphosphatase: LWC08_14190; ribosome biogenesis GTPase / thiamine phosphate phosphatase: rsgA.
- Thiamin diphosphate <=> Thiamin triphosphate. Thiamin diphosphate + ADP <=> Thiamin triphosphate + AMP (R11319, EC 2.7.4.3). Catalysed by adenylate kinase: LWC08_04345.
- Inositol 1-phosphate <=> myo-Inositol. Inositol 1-phosphate + H2O <=> myo-Inositol + Orthophosphate (R01185, EC 3.1.3.25). Catalysed by myo-inositol-1(or 4)-monophosphatase: LWC08_04435.
- 5-Deoxy-D-glucuronate <=> 2-Deoxy-5-keto-D-gluconic acid (R08503, EC 5.3.1.30). Catalysed by 5-deoxy-glucuronate isomerase: LWC08_01555.
- 2-Polyprenyl-6-methoxy-1,4-benzoquinone <=> 2-Polyprenyl-3-methyl-6-methoxy-1,4-benzoquinone. 2-Polyprenyl-6-methoxy-1,4-benzoquinone + S-Adenosyl-L-methionine <=> 2-Polyprenyl-3-methyl-6-methoxy-1,4-benzoquinone + S-Adenosyl-L-homocysteine (R08774). Catalysed by demethylmenaquinone methyltransferase / 2-methoxy-6-polyprenyl-1,4-benzoquinol methylase: LWC08_10900.
- Links Ubiquinol and Ubiquinone. 2 Ubiquinol + Oxygen + 4 H+ <=> 2 Ubiquinone + 2 H2O + 4 H+ (R11325, EC 7.1.1.7). Catalysed by cytochrome bd ubiquinol oxidase subunit I: LWC08_11080; cytochrome bd ubiquinol oxidase subunit II: cydB (LWC08_11085).
- Carboxynorspermidine <=> Norspermidine. Carboxynorspermidine <=> Norspermidine + CO2 (R09082, EC 4.1.1.96). Catalysed by carboxynorspermidine decarboxylase: nspC (LWC08_06645).
- L-Aspartate 4-semialdehyde <=> L-Homocysteine. Hydrogen sulfide + L-Aspartate 4-semialdehyde + 2 Reduced ferredoxin + 2 H+ <=> L-Homocysteine + H2O + 2 Oxidized ferredoxin (R12505, EC 2.8.1.16). Catalysed by L-aspartate semialdehyde sulfurtransferase: LWC08_11720; L-aspartate semialdehyde sulfurtransferase ferredoxin: LWC08_04555.
- meso-2,6-Diaminoheptanedioate <=> UDP-N-acetylmuramoyl-L-alanyl-gamma-D-glutamyl-meso-2,6-diaminopimelate. ATP + UDP-N-acetylmuramoyl-L-alanyl-D-glutamate + meso-2,6-Diaminoheptanedioate <=> ADP + Orthophosphate + UDP-N-acetylmuramoyl-L-alanyl-gamma-D-glutamyl-meso-2,6-diaminopimelate (R02788, EC 6.3.2.13). Catalysed by UDP-N-acetylmuramoyl-L-alanyl-D-glutamate--2,6-diaminopimelate ligase: LWC08_09265.
- UDP-N-acetylmuramoyl-L-alanyl-gamma-D-glutamyl-meso-2,6-diaminopimelate <=> UDP-N-acetylmuramoyl-L-alanyl-D-glutamyl-6-carboxy-L-lysyl-D-alanyl-D-alanine. ATP + UDP-N-acetylmuramoyl-L-alanyl-gamma-D-glutamyl-meso-2,6-diaminopimelate + D-Alanyl-D-alanine <=> ADP + Orthophosphate + UDP-N-acetylmuramoyl-L-alanyl-D-glutamyl-6-carboxy-L-lysyl-D-alanyl-D-alanine (R04617, EC 6.3.2.10). Catalysed by UDP-N-acetylmuramoyl-tripeptide--D-alanyl-D-alanine ligase: LWC08_09260.
- UDP-N-acetylmuramoyl-L-alanyl-D-glutamyl-6-carboxy-L-lysyl-D-alanyl-D-alanine <=> Undecaprenyl-diphospho-N-acetylmuramoyl-L-alanyl-D-glutamyl-meso-2,6-diaminopimeloyl-D-alanyl-D-alanine. UDP-N-acetylmuramoyl-L-alanyl-D-glutamyl-6-carboxy-L-lysyl-D-alanyl-D-alanine + di-trans,poly-cis-Undecaprenyl phosphate <=> UMP + Undecaprenyl-diphospho-N-acetylmuramoyl-L-alanyl-D-glutamyl-meso-2,6-diaminopimeloyl-D-alanyl-D-alanine (R05630, EC 2.7.8.13). Catalysed by phospho-N-acetylmuramoyl-pentapeptide-transferase: mraY (LWC08_09255).
- Undecaprenyl-diphospho-N-acetylmuramoyl-L-alanyl-D-glutamyl-meso-2,6-diaminopimeloyl-D-alanyl-D-alanine <=> Undecaprenyl-diphospho-N-acetylmuramoyl-(N-acetylglucosamine)-L-alanyl-D-glutamyl-meso-2,6-diaminopimeloyl-D-alanyl-D-alanine. Undecaprenyl-diphospho-N-acetylmuramoyl-L-alanyl-D-glutamyl-meso-2,6-diaminopimeloyl-D-alanyl-D-alanine + UDP-N-acetyl-alpha-D-glucosamine <=> Undecaprenyl-diphospho-N-acetylmuramoyl-(N-acetylglucosamine)-L-alanyl-D-glutamyl-meso-2,6-diaminopimeloyl-D-alanyl-D-alanine + UDP (R05032, EC 2.4.1.227). Catalysed by UDP-N-acetylglucosamine--N-acetylmuramyl-(pentapeptide) pyrophosphoryl-undecaprenol N-acetylglucosamine transferase: murG (LWC08_09240).
- UDP-glucose <=> D-Glucose 1-phosphate. UDP-glucose + H2O <=> UMP + D-Glucose 1-phosphate (R00287, EC 3.6.1.9). Catalysed by nucleoside triphosphate diphosphatase: mazG.
- D-Glucose + ADP-glucose <=> alpha,alpha-Trehalose. ADP-glucose + D-Glucose <=> alpha,alpha-Trehalose + ADP (R08946, EC 2.4.1.245). Catalysed by trehalose synthase: LWC08_00945.
- UDP-glucose <=> alpha,alpha'-Trehalose 6-phosphate. UDP-glucose + alpha-D-Glucose 6-phosphate <=> UDP + alpha,alpha'-Trehalose 6-phosphate (R02737, EC 2.4.1.15). Catalysed by trehalose 6-phosphate synthase: LWC08_04900.
- UDP-glucose <=> alpha,alpha-Trehalose. UDP-glucose + D-Glucose <=> alpha,alpha-Trehalose + UDP (R11306, EC 2.4.1.245). Catalysed by trehalose synthase: LWC08_00945.
- Nicotinate D-ribonucleotide <=> Nicotinate. Nicotinate D-ribonucleotide + Diphosphate + ADP + Orthophosphate <=> Nicotinate + 5-Phospho-alpha-D-ribose 1-diphosphate + ATP + H2O + H+ (R01724, EC 6.3.4.21). Catalysed by nicotinate phosphoribosyltransferase: LWC08_14765.
- Nicotinate D-ribonucleotide <=> Deamino-NAD+. Deamino-NAD+ + H2O <=> AMP + Nicotinate D-ribonucleotide (R03004, EC 3.6.1.9). Catalysed by nucleoside triphosphate diphosphatase: mazG.
- Nicotinate D-ribonucleotide <=> Nicotinate D-ribonucleoside. Nicotinate D-ribonucleotide + H2O <=> Nicotinate D-ribonucleoside + Orthophosphate (R03346, EC 3.1.3.5). Catalysed by 5'/3'-nucleotidase: surE.
- Nicotinate D-ribonucleoside <=> Nicotinate. Nicotinate D-ribonucleoside + Orthophosphate <=> Nicotinate + alpha-D-Ribose 1-phosphate + H+ (R02295, EC 2.4.2.1). Catalysed by purine-nucleoside phosphorylase: LWC08_06395.
- NAD+ <=> NADP+. ATP + NAD+ <=> ADP + NADP+ (R00104, EC 2.7.1.23). Catalysed by NAD+ kinase: LWC08_05565.
- dGDP <=> dGTP. dGTP + Pyruvate <=> dGDP + Phosphoenolpyruvate (R01858, EC 2.7.1.40). Catalysed by pyruvate kinase: pyk.
- dGDP <=> dGMP. ATP + dGMP <=> ADP + dGDP (R02090, EC 2.7.4.8). Catalysed by guanylate kinase: gmk.
- dCDP <=> dCMP. ATP + dCMP <=> ADP + dCDP (R01665, EC 2.7.4.25). Catalysed by CMP/dCMP kinase: cmk.
- L-Alanine <=> Pyruvate. L-Alanine + NAD+ + H2O <=> Pyruvate + Ammonia + NADH + H+ (R00396, EC 1.4.1.1). Catalysed by alanine dehydrogenase: ald (LWC08_11240).
- L-Alanine <=> D-Alanine (R00401, EC 5.1.1.1). Catalysed by alanine racemase: alr (LWC08_05780).
- Formylmethanofuran <=> Formate. Formylmethanofuran + H2O <=> Formate + Methanofuran (R08060, EC 1.2.7.12). Catalysed by formylmethanofuran dehydrogenase subunit E: LWC08_08265.
- Formate <=> CO2. Formate + NAD+ <=> H+ + CO2 + NADH (R00519, EC 1.17.1.9). Catalysed by formate dehydrogenase major subunit: fdnG (LWC08_07125); formate dehydrogenase iron-sulfur subunit: LWC08_07130, LWC08_13975.
- Indole <=> L-Tryptophan. L-Serine + Indole <=> L-Tryptophan + H2O (R00674, EC 4.2.1.20). Catalysed by tryptophan synthase alpha chain: trpA; tryptophan synthase beta chain: trpB.
- O-Phospho-L-serine <=> L-Cysteine. O-Phospho-L-serine + Hydrogen sulfide <=> L-Cysteine + Orthophosphate (R07274, EC 2.5.1.47). Catalysed by cysteine synthase: cysK.
- dTTP <=> dTMP. dTTP + H2O <=> dTMP + Diphosphate (R11323, EC 3.6.1.9, 3.6.1.-). Catalysed by nucleoside triphosphate diphosphatase: mazG; nucleoside triphosphate pyrophosphatase: LWC08_00775.
- Thymidine <=> dTMP. dTMP + H2O <=> Thymidine + Orthophosphate (R01569, EC 3.1.3.5). Catalysed by 5'/3'-nucleotidase: surE.
- 7,8-Diaminononanoate <=> 8-Amino-7-(carboxyamino)nonanoate. 7,8-Diaminononanoate + CO2 <=> 8-Amino-7-(carboxyamino)nonanoate (R12933, EC 6.3.3.3). Catalysed by dethiobiotin synthetase: bioD.
- Biotin <=> Biotinyl-5'-AMP. ATP + Biotin <=> Diphosphate + Biotinyl-5'-AMP (R01074, EC 6.3.4.15). Catalysed by BirA family transcriptional regulator, biotin operon repressor / biotin---[acetyl-CoA-carboxylase] ligase: LWC08_05040.
- Biotinyl-5'-AMP <=> Holo-[carboxylase]. Biotinyl-5'-AMP + Apo-[carboxylase] <=> AMP + Holo-[carboxylase] (R05145, EC 6.3.4.15). Catalysed by BirA family transcriptional regulator, biotin operon repressor / biotin---[acetyl-CoA-carboxylase] ligase: LWC08_05040.
- Starch <=> Dextrin. Starch <=> Dextrin + Maltose (R02112, EC 3.2.1.1). Catalysed by maltose alpha-D-glucosyltransferase / alpha-amylase: treS (LWC08_12275).
- Maltodextrin <=> Maltose. Maltodextrin + H2O <=> Maltose (R11262, EC 3.2.1.1). Catalysed by maltose alpha-D-glucosyltransferase / alpha-amylase: treS.
- Maltose <=> alpha,alpha-Trehalose (R01557, EC 5.4.99.16). Catalysed by maltose alpha-D-glucosyltransferase / alpha-amylase: treS.
- Maltose <=> D-Glucose. Amylose + n D-Glucose <=> n Maltose (R05196, EC 2.4.1.25). Catalysed by 4-alpha-glucanotransferase: malQ.
- S-Adenosyl-L-homocysteine <=> S-Inosyl-L-homocysteine. S-Adenosyl-L-homocysteine + H2O <=> S-Inosyl-L-homocysteine + Ammonia (R00193, EC 3.5.4.28). Catalysed by 5-methylthioadenosine/S-adenosylhomocysteine deaminase: LWC08_04205, LWC08_04210.
- Reduced FMN <=> Prenylated FMNH2. Dimethylallyl phosphate + Reduced FMN <=> Prenylated FMNH2 + Orthophosphate (R11225, EC 2.5.1.129). Catalysed by flavin prenyltransferase: LWC08_01110.
- Molybdoenzyme molybdenum cofactor <=> Guanylyl molybdenum cofactor. Molybdoenzyme molybdenum cofactor + GTP <=> Guanylyl molybdenum cofactor + Diphosphate (R11581, EC 2.7.7.77). Catalysed by molybdenum cofactor guanylyltransferase: LWC08_07105.
- Propanoate <=> Propanoyl-CoA. ATP + Propanoate + CoA <=> AMP + Diphosphate + Propanoyl-CoA (R00925, EC 6.2.1.1). Catalysed by acetyl-CoA synthetase: acs, LWC08_13105.
- Propanoate <=> Propanoyl phosphate. ATP + Propanoate <=> ADP + Propanoyl phosphate (R01353, EC 2.7.2.1). Catalysed by acetate kinase: LWC08_14370.
- D-Tagatose 6-phosphate <=> D-Tagatose 1,6-bisphosphate. D-Tagatose 6-phosphate + ATP <=> D-Tagatose 1,6-bisphosphate + ADP (R03236, EC 2.7.1.11). Catalysed by 6-phosphofructokinase 1: LWC08_07465.
- D-Tagatose 6-phosphate <=> D-Tagatose 1,6-bisphosphate. CTP + D-Tagatose 6-phosphate <=> CDP + D-Tagatose 1,6-bisphosphate (R03237, EC 2.7.1.11). Catalysed by 6-phosphofructokinase 1: LWC08_07465.
- D-Tagatose 6-phosphate <=> D-Tagatose 1,6-bisphosphate. UTP + D-Tagatose 6-phosphate <=> UDP + D-Tagatose 1,6-bisphosphate (R03238, EC 2.7.1.11). Catalysed by 6-phosphofructokinase 1: LWC08_07465.
- D-Tagatose 6-phosphate <=> D-Tagatose 1,6-bisphosphate. ITP + D-Tagatose 6-phosphate <=> IDP + D-Tagatose 1,6-bisphosphate (R03239, EC 2.7.1.11). Catalysed by 6-phosphofructokinase 1: LWC08_07465.
- myo-Inositol 4-phosphate <=> myo-Inositol. myo-Inositol 4-phosphate + H2O <=> myo-Inositol + Orthophosphate (R01186, EC 3.1.3.25). Catalysed by myo-inositol-1(or 4)-monophosphatase: LWC08_04435.
- Carboxyspermidine <=> Spermidine. Carboxyspermidine <=> Spermidine + CO2 (R09081, EC 4.1.1.96). Catalysed by carboxynorspermidine decarboxylase: nspC.
- Agmatine <=> N1-[(S)-3-amino-3-carboxypropyl]agmatine. N1-[(S)-3-amino-3-carboxypropyl]agmatine + NADP+ + H2O <=> Agmatine + L-Aspartate 4-semialdehyde + NADPH + H+ (R13291, EC 1.5.1.55). Catalysed by carboxyaminopropylagmatine dehydrogenase: LWC08_06650.
- N1-[(S)-3-amino-3-carboxypropyl]agmatine <=> N1-(3-Aminopropyl)agmatine. N1-[(S)-3-amino-3-carboxypropyl]agmatine <=> N1-(3-Aminopropyl)agmatine + CO2 (R13284, EC 4.1.1.127). Catalysed by carboxyaminopropylagmatine decarboxylase: nspC.
- N1-(3-Aminopropyl)agmatine <=> Spermidine. N1-(3-Aminopropyl)agmatine + H2O <=> Spermidine + Urea (R10347, EC 3.5.3.24). Catalysed by N1-aminopropylagmatine ureohydrolase: speB.
- 3,4-Dihydroxymandelaldehyde <=> 3,4-Dihydroxyphenylethyleneglycol. 3,4-Dihydroxyphenylethyleneglycol + NAD+ <=> 3,4-Dihydroxymandelaldehyde + NADH + H+ (R04880, EC 1.1.1.1). Catalysed by alcohol dehydrogenase: LWC08_06265; alcohol dehydrogenase: LWC08_06280, LWC08_06285.
- N-Methylhydantoin <=> N-Carbamoylsarcosine. ATP + N-Methylhydantoin + 2 H2O <=> ADP + Orthophosphate + N-Carbamoylsarcosine (R03187, EC 3.5.2.14). Catalysed by N-methylhydantoinase A: LWC08_06535; N-methylhydantoinase B: LWC08_06540.
- L-Glutamate 5-semialdehyde <=> L-Glutamate. L-Glutamate 5-semialdehyde + NAD+ + H2O <=> L-Glutamate + NADH + H+ (R00245, EC 1.2.1.88). Catalysed by RHH-type transcriptional regulator, proline utilization regulon repressor / proline dehydrogenase / delta 1-pyrroline-5-carboxylate dehydrogenase: LWC08_13730.
- 3'-Phosphoadenylyl sulfate <=> Adenylyl sulfate. 3'-Phosphoadenylyl sulfate + H2O <=> Adenylyl sulfate + Orthophosphate (R00508, EC 3.1.3.7). Catalysed by 3'(2'), 5'-bisphosphate nucleotidase: cysQ (LWC08_08840); bifunctional oligoribonuclease and PAP phosphatase NrnA: LWC08_05665.
- UDP-L-arabinose <=> UDP-L-arabinofuranose (R09009, EC 5.4.99.9). Catalysed by UDP-galactopyranose mutase: glf.
- sn-Glycerol 3-phosphate <=> Glycerone phosphate. sn-Glycerol 3-phosphate + NAD+ <=> Glycerone phosphate + NADH + H+ (R00842, EC 1.1.1.94). Catalysed by glycerol-3-phosphate dehydrogenase (NAD(P)+): LWC08_10835.
- sn-Glycerol 3-phosphate <=> Glycerone phosphate. sn-Glycerol 3-phosphate + NADP+ <=> Glycerone phosphate + NADPH + H+ (R00844, EC 1.1.1.94). Catalysed by glycerol-3-phosphate dehydrogenase (NAD(P)+): LWC08_10835.
- sn-Glycerol 3-phosphate <=> Glycerol. ATP + Glycerol <=> ADP + sn-Glycerol 3-phosphate (R00847, EC 2.7.1.30). Catalysed by glycerol kinase: glpK (LWC08_14255).
- sn-Glycerol 3-phosphate <=> Glycerone phosphate. sn-Glycerol 3-phosphate + FAD <=> Glycerone phosphate + FADH2 (R00848, EC 1.1.5.3). Catalysed by glycerol-3-phosphate dehydrogenase: glpA (LWC08_08180), LWC08_14215; glycerol-3-phosphate dehydrogenase subunit B: glpB (LWC08_08175), glpB (LWC08_14220).
- sn-Glycerol 3-phosphate <=> 1-Acyl-sn-glycerol 3-phosphate. Acyl phosphate + sn-Glycerol 3-phosphate <=> 1-Acyl-sn-glycerol 3-phosphate + Orthophosphate (R12241, EC 2.3.1.275). Catalysed by acyl phosphate:glycerol-3-phosphate acyltransferase: plsY (LWC08_11910).
- 1,2-Diacyl-sn-glycerol <=> Phosphatidate. ATP + 1,2-Diacyl-sn-glycerol <=> ADP + Phosphatidate (R02240, EC 2.7.1.107). Catalysed by diacylglycerol kinase (ATP): LWC08_04485.
- Taurocholate <=> Cholic acid. Taurocholate + H2O <=> Cholic acid + Taurine (R02797, EC 3.5.1.24). Catalysed by choloylglycine hydrolase: LWC08_15255.
- Glycocholate <=> Cholic acid. Glycocholate + H2O <=> Cholic acid + Glycine (R05835, EC 3.5.1.24). Catalysed by choloylglycine hydrolase: LWC08_15255.
- CDP-diacylglycerol <=> Phosphatidylglycerophosphate. CDP-diacylglycerol + sn-Glycerol 3-phosphate <=> CMP + Phosphatidylglycerophosphate (R01801, EC 2.7.8.5). Catalysed by CDP-diacylglycerol---glycerol-3-phosphate 3-phosphatidyltransferase: pgsA (LWC08_04975).
- Phosphatidylglycerophosphate <=> Phosphatidylglycerol. Phosphatidylglycerophosphate + H2O <=> Phosphatidylglycerol + Orthophosphate (R02029, EC 3.1.3.27). Catalysed by phosphatidylglycerophosphatase A: LWC08_00770.
- CDP-diacylglycerol + Phosphatidylglycerol <=> Cardiolipin. Phosphatidylglycerol + CDP-diacylglycerol <=> Cardiolipin + CMP (R02030, EC 2.7.8.41). Catalysed by cardiolipin synthase (CMP-forming): LWC08_03320.
- D-Glucose 6-phosphate <=> D-Glucose. ATP + D-Glucose <=> ADP + D-Glucose 6-phosphate (R00299, EC 2.7.1.2). Catalysed by glucokinase: LWC08_00510.
- D-Glucose 6-phosphate <=> D-Fructose 6-phosphate (R00771, EC 5.3.1.9). Catalysed by glucose-6-phosphate isomerase: pgi.
- Glutathione <=> Cys-Gly. Glutathione + H2O <=> Cys-Gly + L-Glutamate (R00494, EC 3.4.19.13). Catalysed by gamma-glutamyltranspeptidase / glutathione hydrolase: LWC08_00295.
- Glutathione <=> (5-L-Glutamyl)-L-amino acid. Glutathione + L-Amino acid <=> Cys-Gly + (5-L-Glutamyl)-L-amino acid (R01262, EC 2.3.2.2). Catalysed by gamma-glutamyltranspeptidase / glutathione hydrolase: LWC08_00295.
- R-S-Glutathione <=> R-S-Cysteinylglycine. R-S-Glutathione + H2O <=> R-S-Cysteinylglycine + L-Glutamate (R03916, EC 2.3.2.2). Catalysed by gamma-glutamyltranspeptidase / glutathione hydrolase: LWC08_00295.
- L-Fuculose 1-phosphate <=> Glycerone phosphate. L-Fuculose 1-phosphate <=> Glycerone phosphate + (S)-Lactaldehyde (R02262, EC 4.1.2.17). Catalysed by L-fuculose-phosphate aldolase: tsaA.
- Nitroalkane <=> Nitrite. Ethylnitronate + Oxygen + Reduced FMN <=> Acetaldehyde + Nitrite + FMN + H2O (R00025, EC 1.13.12.16). Catalysed by nitronate monooxygenase: LWC08_01060.
- Trithionate <=> HSO3-. Trithionate + HO- + NAD+ + 2 H2O <=> 3 HSO3- + NADH + H+ (R00295, EC 1.8.1.22). Catalysed by dissimilatory sulfite reductase alpha subunit: dsrA; dissimilatory sulfite reductase beta subunit: dsrB.
- L-Asparagine <=> L-Aspartate. L-Asparagine + H2O <=> L-Aspartate + Ammonia (R00485, EC 3.5.1.1). Catalysed by L-asparaginase: LWC08_12970.
- L-Asparagine <=> L-Aspartate. ATP + L-Aspartate + L-Glutamine + H2O <=> AMP + Diphosphate + L-Asparagine + L-Glutamate (R00578, EC 6.3.5.4). Catalysed by asparagine synthase (glutamine-hydrolysing): asnB (LWC08_11305).
- ITP <=> IMP. ITP + H2O <=> IMP + Diphosphate (R00720, EC 3.6.1.66). Catalysed by XTP/dITP diphosphohydrolase: LWC08_10395; nucleoside triphosphate diphosphatase: mazG.
- ITP <=> IDP. ATP + IDP <=> ADP + ITP (R00722, EC 2.7.4.6). Catalysed by nucleoside-diphosphate kinase: ndk.
- Ethanol <=> Acetaldehyde. Ethanol + NAD+ <=> Acetaldehyde + NADH + H+ (R00754, EC 1.1.1.1). Catalysed by alcohol dehydrogenase: LWC08_06265; alcohol dehydrogenase: LWC08_06280, LWC08_06285.
- Butanal <=> Butanoyl-CoA. Butanal + CoA + NAD+ <=> Butanoyl-CoA + NADH + H+ (R01172, EC 1.2.1.10). Catalysed by acetaldehyde dehydrogenase (acetylating): LWC08_03600.
- Acyl-[acyl-carrier protein] <=> trans-2,3-Dehydroacyl-[acyl-carrier protein]. Acyl-[acyl-carrier protein] + NADP+ <=> trans-2,3-Dehydroacyl-[acyl-carrier protein] + NADPH + H+ (R01404, EC 1.3.1.10). Catalysed by enoyl-[acyl-carrier protein] reductase I: LWC08_01055.
- Deoxycytidine <=> dCMP. dCMP + H2O <=> Deoxycytidine + Orthophosphate (R01664, EC 3.1.3.5). Catalysed by 5'/3'-nucleotidase: surE.
- (R)-S-Lactoylglutathione <=> (R)-Lactate. (R)-S-Lactoylglutathione + H2O <=> Glutathione + (R)-Lactate (R01736, EC 3.1.2.6). Catalysed by hydroxyacylglutathione hydrolase: LWC08_07600, LWC08_10000.
- Nicotinamide-beta-riboside <=> Nicotinamide. Nicotinamide-beta-riboside + Orthophosphate <=> Nicotinamide + alpha-D-Ribose 1-phosphate (R02294, EC 2.4.2.1). Catalysed by purine-nucleoside phosphorylase: LWC08_06395.
- Nicotinamide-beta-riboside <=> Nicotinamide D-ribonucleotide. Nicotinamide D-ribonucleotide + H2O <=> Nicotinamide-beta-riboside + Orthophosphate (R02323, EC 3.1.3.5). Catalysed by 5'/3'-nucleotidase: surE.
- Nicotinamide D-ribonucleotide <=> NAD+. NAD+ + H2O <=> AMP + Nicotinamide D-ribonucleotide (R00103, EC 3.6.1.9). Catalysed by nucleoside triphosphate diphosphatase: mazG.
- Nicotinamide D-ribonucleotide <=> NAD+. ATP + Nicotinamide D-ribonucleotide <=> Diphosphate + NAD+ (R00137, EC 2.7.7.18). Catalysed by nicotinate-nucleotide adenylyltransferase: nadD.
- Nicotinamide D-ribonucleotide <=> Nicotinate D-ribonucleotide. Nicotinamide D-ribonucleotide + H2O <=> Nicotinate D-ribonucleotide + Ammonia (R02322, EC 3.5.1.42). Catalysed by nicotinamide-nucleotide amidase: LWC08_10875.
- Deoxyuridine <=> dUMP. dUMP + H2O <=> Deoxyuridine + Orthophosphate (R02102, EC 3.1.3.5). Catalysed by 5'/3'-nucleotidase: surE.
- Deoxyuridine <=> Uracil. Deoxyuridine + Orthophosphate <=> Uracil + 2-Deoxy-D-ribose 1-phosphate (R02484, EC 2.4.2.1). Catalysed by purine-nucleoside phosphorylase: LWC08_06395.
- beta-D-Fructose 6-phosphate <=> alpha-D-Glucose 6-phosphate. alpha-D-Glucose 6-phosphate <=> beta-D-Fructose 6-phosphate (R02740, EC 5.3.1.9). Catalysed by glucose-6-phosphate isomerase: pgi.
- 3-Oxoacyl-[acyl-carrier protein] <=> (3R)-3-Hydroxyacyl-[acyl-carrier protein]. (3R)-3-Hydroxyacyl-[acyl-carrier protein] + NADP+ <=> 3-Oxoacyl-[acyl-carrier protein] + NADPH + H+ (R02767, EC 1.1.1.100). Catalysed by 3-oxoacyl-[acyl-carrier protein] reductase: fabG.
- (3R)-3-Hydroxyacyl-[acyl-carrier protein] <=> trans-2,3-Dehydroacyl-[acyl-carrier protein]. (3R)-3-Hydroxyacyl-[acyl-carrier protein] <=> trans-2,3-Dehydroacyl-[acyl-carrier protein] + H2O (R10208, EC 4.2.1.59). Catalysed by 3-hydroxyacyl-[acyl-carrier-protein] dehydratase: fabZ.
- UDP-N-acetylmuramoyl-L-alanine <=> UDP-N-acetylmuramoyl-L-alanyl-D-glutamate. ATP + UDP-N-acetylmuramoyl-L-alanine + D-Glutamate <=> ADP + Orthophosphate + UDP-N-acetylmuramoyl-L-alanyl-D-glutamate (R02783, EC 6.3.2.9). Catalysed by UDP-N-acetylmuramoylalanine--D-glutamate ligase: murD (LWC08_09250).
- UDP-N-acetylmuramoyl-L-alanyl-gamma-D-glutamyl-L-lysine <=> UDPMurNAc(oyl-L-Ala-D-gamma-Glu-L-Lys-D-Ala-D-Ala). ATP + UDP-N-acetylmuramoyl-L-alanyl-gamma-D-glutamyl-L-lysine + D-Alanyl-D-alanine <=> ADP + Orthophosphate + UDPMurNAc(oyl-L-Ala-D-gamma-Glu-L-Lys-D-Ala-D-Ala) (R04573, EC 6.3.2.10). Catalysed by UDP-N-acetylmuramoyl-tripeptide--D-alanyl-D-alanine ligase: LWC08_09260.
- UDPMurNAc(oyl-L-Ala-D-gamma-Glu-L-Lys-D-Ala-D-Ala) <=> MurAc(oyl-L-Ala-D-gamma-Glu-L-Lys-D-Ala-D-Ala)-diphospho-undecaprenol. UDPMurNAc(oyl-L-Ala-D-gamma-Glu-L-Lys-D-Ala-D-Ala) + di-trans,poly-cis-Undecaprenyl phosphate <=> UMP + MurAc(oyl-L-Ala-D-gamma-Glu-L-Lys-D-Ala-D-Ala)-diphospho-undecaprenol (R05629, EC 2.7.8.13). Catalysed by phospho-N-acetylmuramoyl-pentapeptide-transferase: mraY.
- MurAc(oyl-L-Ala-D-gamma-Glu-L-Lys-D-Ala-D-Ala)-diphospho-undecaprenol <=> Undecaprenyl-diphospho-N-acetylmuramoyl-(N-acetylglucosamine)-L-alanyl-gamma-D-glutamyl-L-lysyl-D-alanyl-D-alanine. MurAc(oyl-L-Ala-D-gamma-Glu-L-Lys-D-Ala-D-Ala)-diphospho-undecaprenol + UDP-N-acetyl-alpha-D-glucosamine <=> Undecaprenyl-diphospho-N-acetylmuramoyl-(N-acetylglucosamine)-L-alanyl-gamma-D-glutamyl-L-lysyl-D-alanyl-D-alanine + UDP (R05662, EC 2.4.1.227). Catalysed by UDP-N-acetylglucosamine--N-acetylmuramyl-(pentapeptide) pyrophosphoryl-undecaprenol N-acetylglucosamine transferase: murG.
- XTP <=> Xanthosine 5'-phosphate. XTP + H2O <=> Xanthosine 5'-phosphate + Diphosphate (R02720, EC 3.6.1.66). Catalysed by XTP/dITP diphosphohydrolase: LWC08_10395.
- Pantetheine <=> Pantetheine 4'-phosphate. ATP + Pantetheine <=> ADP + Pantetheine 4'-phosphate (R02971, EC 2.7.1.33). Catalysed by type III pantothenate kinase: LWC08_14420.
- UDP-N-acetylmuramoyl-L-alanine <=> UDP-N-acetylmuramate. ATP + UDP-N-acetylmuramate + L-Alanine <=> ADP + Orthophosphate + UDP-N-acetylmuramoyl-L-alanine (R03193, EC 6.3.2.8). Catalysed by UDP-N-acetylmuramate--alanine ligase: murC (LWC08_09235).
- 3'-AMP <=> Adenosine. 3'-AMP + H2O <=> Adenosine + Orthophosphate (R01562, EC 3.1.3.6). Catalysed by 5'/3'-nucleotidase: surE.
- 3'-UMP <=> Uridine. 3'-UMP + H2O <=> Uridine + Orthophosphate (R01877, EC 3.1.3.6). Catalysed by 5'/3'-nucleotidase: surE.
- Carbamate <=> Carbamoyl phosphate. ATP + Carbamate <=> ADP + Carbamoyl phosphate (R01395, EC 6.3.5.5). Catalysed by carbamoyl-phosphate synthase large subunit: carB; carbamoyl-phosphate synthase small subunit: carA.
- D-Allose 6-phosphate <=> D-Allulose 6-phosphate (R09030, EC 5.3.1.6). Catalysed by ribose 5-phosphate isomerase B: rpiB.
- L-Selenocysteine <=> L-Alanine + Hydrogen selenide. L-Selenocysteine + Reduced acceptor <=> Hydrogen selenide + L-Alanine + Acceptor (R03599, EC 4.4.1.16). Catalysed by cysteine desulfurase / selenocysteine lyase: LWC08_01575.
- Hydrogen selenide <=> Selenophosphoric acid. ATP + Hydrogen selenide + H2O <=> AMP + Selenophosphoric acid + Orthophosphate (R03595, EC 2.7.9.3). Catalysed by selenide, water dikinase: selD (LWC08_07745).
- Selenophosphoric acid <=> L-Selenocysteinyl-tRNA(Sec). L-Seryl-tRNA(Sec) + Selenophosphoric acid <=> L-Selenocysteinyl-tRNA(Sec) + Orthophosphate (R08219, EC 2.9.1.1). Catalysed by L-seryl-tRNA(Ser) seleniumtransferase: selA (LWC08_09190).
- Glutaminyl-tRNA <=> L-Glutamine. ATP + L-Glutamine + tRNA(Gln) <=> AMP + Diphosphate + Glutaminyl-tRNA (R03652, EC 6.1.1.18). Catalysed by glutaminyl-tRNA synthetase: LWC08_10090.
- Glutaminyl-tRNA <=> L-Glutamyl-tRNA(Gln). Glutaminyl-tRNA + L-Glutamate + Orthophosphate + ADP <=> L-Glutamyl-tRNA(Gln) + L-Glutamine + ATP + H2O (R03905, EC 6.3.5.7). Catalysed by aspartyl-tRNA(Asn)/glutamyl-tRNA(Gln) amidotransferase subunit A: gatA (LWC08_07680); aspartyl-tRNA(Asn)/glutamyl-tRNA(Gln) amidotransferase subunit B: gatB (LWC08_05550); aspartyl-tRNA(Asn)/glutamyl-tRNA(Gln) amidotransferase subunit C: gatC (LWC08_07675).
- 3'-CMP <=> Cytidine. 3'-CMP + H2O <=> Cytidine + Orthophosphate (R02370, EC 3.1.3.6). Catalysed by 5'/3'-nucleotidase: surE.
- Selenohomocysteine <=> L-Selenomethionine. Selenohomocysteine + 5-Methyltetrahydropteroyltri-L-glutamate <=> L-Selenomethionine + Tetrahydropteroyltri-L-glutamate (R09365, EC 2.1.1.13). Catalysed by 5-methyltetrahydrofolate--homocysteine methyltransferase: LWC08_05400; methionine synthase / methylenetetrahydrofolate reductase (NADH): LWC08_00680.
- L-Selenomethionine <=> Selenomethionyl-tRNA(Met). ATP + L-Selenomethionine + tRNA(Met) <=> AMP + Diphosphate + Selenomethionyl-tRNA(Met) (R04773, EC 6.1.1.10). Catalysed by methionyl-tRNA synthetase: metG (LWC08_08095).
- Guanosine 3'-phosphate <=> Guanosine. Guanosine 3'-phosphate + H2O <=> Guanosine + Orthophosphate (R02148, EC 3.1.3.6). Catalysed by 5'/3'-nucleotidase: surE.
- trans-3-Chloroallyl aldehyde <=> trans-3-Chloro-2-propene-1-ol. trans-3-Chloro-2-propene-1-ol + NAD+ <=> trans-3-Chloroallyl aldehyde + NADH + H+ (R05233, EC 1.1.1.1). Catalysed by alcohol dehydrogenase: LWC08_06265; alcohol dehydrogenase: LWC08_06280, LWC08_06285.
- cis-3-Chloroallyl aldehyde <=> cis-3-Chloro-2-propene-1-ol. cis-3-Chloro-2-propene-1-ol + NAD+ <=> cis-3-Chloroallyl aldehyde + NADH + H+ (R05234, EC 1.1.1.1). Catalysed by alcohol dehydrogenase: LWC08_06265; alcohol dehydrogenase: LWC08_06280, LWC08_06285.
- Tetrachloroethene <=> Trichloroethene. Tetrachloroethene + 2 H+ <=> Trichloroethene + Hydrochloric acid (R05499, EC 1.21.99.5). Catalysed by tetrachloroethene reductive dehalogenase: LWC08_09670.
- Trichloroethene <=> trans-1,2-Dichloroethene. Trichloroethene + 2 H+ <=> trans-1,2-Dichloroethene + Hydrochloric acid (R05500, EC 1.21.99.5). Catalysed by tetrachloroethene reductive dehalogenase: LWC08_09670.
- Trichloroethene <=> cis-1,2-Dichloroethene. Trichloroethene + 2 H+ <=> cis-1,2-Dichloroethene + Hydrochloric acid (R05501, EC 1.21.99.5). Catalysed by tetrachloroethene reductive dehalogenase: LWC08_09670.
- Cobalt-precorrin 3 <=> Cobalt-precorrin 4. Cobalt-precorrin 3 + S-Adenosyl-L-methionine <=> Cobalt-precorrin 4 + S-Adenosyl-L-homocysteine (R05809, EC 2.1.1.131). Catalysed by precorrin-3B C17-methyltransferase / cobalt-factor III methyltransferase: cobJ.
- L-Allothreonine <=> Glycine. L-Allothreonine <=> Glycine + Acetaldehyde (R06171, EC 4.1.2.48). Catalysed by threonine aldolase: LWC08_12965.
- (S)-2-Aminobutanoate <=> 2-Oxobutanoate. (S)-2-Aminobutanoate + 2-Oxoglutarate <=> 2-Oxobutanoate + L-Glutamate (R10991, EC 2.6.1.42). Catalysed by branched-chain amino acid aminotransferase: LWC08_00995, LWC08_05535.
- H. pylori KDO2-lipid IVA <=> Stearoyl-KDO2-lipid IVA. Octadecanoyl-[acyl-carrier protein] + H. pylori KDO2-lipid IVA <=> Stearoyl-KDO2-lipid IVA + Acyl-carrier protein (R12193, EC 2.3.1.-). Catalysed by Kdo2-lipid IVA lauroyltransferase/acyltransferase: LWC08_04755.
- Acyl-[acyl-carrier protein] <=> Acyl phosphate. Acyl-[acyl-carrier protein] + Orthophosphate <=> Acyl phosphate + Acyl-carrier protein (R12240, EC 2.3.1.274). Catalysed by phosphate acyltransferase: plsX (LWC08_13280).
- Acyl-[acyl-carrier protein] + Malonyl-[acyl-carrier protein] <=> 3-Oxoacyl-[acyl-carrier protein] + CO2 + Acyl-carrier protein (R02768, EC 2.3.1.179). Catalysed by 3-oxoacyl-[acyl-carrier-protein] synthase II: fabF.

Other genes on the map
- atpB (LWC08_11145): F0F1 ATP synthase subunit A [K02108]
- LWC08_11975: F0F1 ATP synthase subunit A [K02108]
- atpF (LWC08_10980): F0F1 ATP synthase subunit B [K02109]
- LWC08_10985: ATP synthase F0 subunit B [K02109]
- LWC08_11985: hypothetical protein [K02109]
- atpE (LWC08_11150): ATP synthase F0 subunit C [K02110]
- LWC08_11980: F0F1 ATP synthase subunit C [K02110]
- atpA (LWC08_10970): F0F1 ATP synthase subunit alpha [K02111; EC 7.1.2.2, 7.2.2.1]
- atpD (LWC08_10960): F0F1 ATP synthase subunit beta [K02112; EC 7.1.2.2, 7.2.2.1]
- atpD (LWC08_11955): F0F1 ATP synthase subunit beta [K02112; EC 7.1.2.2, 7.2.2.1]
- LWC08_10975: F0F1 ATP synthase subunit delta [K02113]
- LWC08_10955: F0F1 ATP synthase subunit epsilon [K02114]
- LWC08_11960: F0F1 ATP synthase subunit epsilon [K02114]
- LWC08_10965: F0F1 ATP synthase subunit gamma [K02115]
- LWC08_11995: F0F1 ATP synthase subunit gamma [K02115]
- ctaD (LWC08_13775): cytochrome c oxidase subunit I [K02274; EC 7.1.1.9]
- coxB (LWC08_13790): cytochrome c oxidase subunit II [K02275; EC 7.1.1.9]
- LWC08_13780: cytochrome c oxidase subunit 3 family protein [K02276; EC 7.1.1.9]
- LWC08_13785: cytochrome C oxidase subunit IV family protein [K02277; EC 7.1.1.9]
- LWC08_00590: glycosyltransferase family 9 protein [K02843; EC 2.4.99.24]
- LWC08_03265: glycosyltransferase family 9 protein [K02843; EC 2.4.99.24]
- LWC08_00325: glycosyltransferase family 4 protein [K02844; EC 2.4.1.-]
- LWC08_09270: transpeptidase family protein [K03587; EC 3.4.16.4]
- LWC08_08065: PBP1A family penicillin-binding protein [K05366; EC 2.4.99.28, 3.4.16.4]
- mrdA (LWC08_11000): penicillin-binding protein 2 [K05515; EC 3.4.16.4]
- LWC08_13765: c-type cytochrome [K08738]

Name of this pathway: Metabolic pathways - Desulfobaculum bizertense
KEGG pathway pbiz01100

Modules complete in this genome
- Lysine biosynthesis, DAP aminotransferase pathway, aspartate => lysine (M00527)
- Valine/isoleucine biosynthesis, pyruvate => valine / 2-oxobutanoate => isoleucine (M00019)
- Cysteine biosynthesis, serine => cysteine (M00021)
- Tryptophan biosynthesis, chorismate => tryptophan (M00023)
- C10-C20 isoprenoid biosynthesis, bacteria (M00364)
- Ornithine biosynthesis, glutamate => ornithine (M00028)
- Adenine ribonucleotide biosynthesis, IMP => ADP,ATP (M00049)
- Guanine ribonucleotide biosynthesis, IMP => GDP,GTP (M00050)
- Pyrimidine ribonucleotide biosynthesis, UMP => UDP/UTP,CDP/CTP (M00052)
- beta-Oxidation, acyl-CoA synthesis (M00086)
- CMP-KDO biosynthesis, ribulose-5P => CMP-KDO (M00063)
- ADP-LDmanHep biosynthesis, sedoheptulose-7P => ADP-LDmanHep (M00064)
- Citrate cycle, first carbon oxidation, oxaloacetate => 2-oxoglutarate (M00010)
- Glycolysis, core module involving three-carbon compounds (M00002)
- Pentose phosphate pathway (Pentose phosphate cycle) (M00004)
- PRPP biosynthesis, ribose-5P => PRPP (M00005)
- Pentose phosphate pathway, oxidative phase, glucose-6P => ribulose-5P (M00006)
- Glycolysis (Embden-Meyerhof pathway), glucose => pyruvate (M00001)
- NAD biosynthesis, aspartate => quinolinate => NAD (M00115)
- Pentose phosphate pathway, non-oxidative phase, fructose-6P => ribose-5P (M00007)
- Proline biosynthesis, glutamate => proline (M00015)
- C5 isoprenoid biosynthesis, non-mevalonate pathway (M00096)
- Cytochrome c oxidase, prokaryotes (M00155)
- UDP-Glc biosynthesis, Glc => UDP-Glc (M00549)
- Glycine cleavage system (M00621)
- F-type ATPase, prokaryotes and chloroplasts (M00157)
- Phosphate acetyltransferase-acetate kinase pathway, acetyl-CoA => acetate (M00579)
- Leucine biosynthesis, 2-oxoisovalerate => 2-oxoisocaproate (M00432)
- Fatty acid biosynthesis, elongation (M00083)
- Dissimilatory sulfate reduction, sulfate => H2S (M00596)
- Pyruvate oxidation, pyruvate => acetyl-CoA (M00307)
- Phosphatidylethanolamine (PE) biosynthesis, PA => PS => PE (M00093)
- Arginine biosynthesis, ornithine => arginine (M00844)
- Heme biosynthesis, archaea, siroheme => heme (M00847)
- dTDP-L-Rha biosynthesis, Glc-1P => dTDP-L-Rha (M00793)
- Lipoic acid biosynthesis, plants and bacteria, octanoyl-ACP => dihydrolipoyl-E2/H (M00881)
- Proline degradation, proline => glutamate (M00970)
- UDP-GlcNAc biosynthesis, prokaryotes, Fru-6P => UDP-GlcNAc (M00909)
- UDP-MurNAc biosynthesis, Fru-6P => UDP-MurNAc (M00995)
- UDP-GlcA/GalA biosynthesis, UDP-Glc => UDP-GlcA => UDP-GalA (M00999)
- UDP-Galf biosynthesis, UDP-Glc => UDP-Galf (M01004)
- GDP-Man biosynthesis, Fru-6P => GDP-Man (M01000)
